Tetrahydrobiopterin metabolism in Bacillus cereus MSX D12
Subsystem of AGORA2 Bacillus cereus MSX D12, a genome-scale metabolic model of Bacillus cereus MSX D12, version 2.01. It holds 5 reactions and 8 genes.

1. GTP Cyclohydrolase I, EC 3.5.4.16
   GTP + Water => 7,8-dihydroneopterin 3-triphosphate(4-) + Formate + proton  (cytosol)
   Genes: 1053222.3.3947_1.peg
   Rhea 17476; KEGG R00424; MetaNetX MNXR100453

2. 6-Pyruvoyltetrahydropterin Synthase, EC 4.2.3.12
   7,8-dihydroneopterin 3-triphosphate(4-) => 6-pyruvoyl-5,6,7,8-tetrahydropterin + triphosphate(5-)  (cytosol)
   Genes: WP_000368413.1
   Rhea 22051; KEGG R04286; MetaNetX MNXR103331

3. Tetrahydrobiopterin-4A-Carbinolamine Dehydratase
   4a-hydroxytetrahydrobiopterin => 6,7-dihydrobiopterin + Water  (cytosol)
   Genes: WP_000979545.1 or II9_RS06180
   MetaNetX MNXR104802

4. 6, 7-Dihydropteridine Reductase, EC 1.5.1.34
   6,7-dihydrobiopterin + proton + Nicotinamide adenine dinucleotide - reduced => Nicotinamide adenine dinucleotide + 5,6,7,8-tetrahydrobiopterin  (cytosol)
   Genes: II9_RS11870 or WP_000600106.1 or II9_RS13065 or WP_000549359.1
   MetaNetX MNXR97436

5. NADPH:6, 7-Dihydropteridine Oxidoreductase Ec:1.5.1.34
   6,7-dihydrobiopterin + proton + Nicotinamide adenine dinucleotide phosphate - reduced => Nicotinamide adenine dinucleotide phosphate + 5,6,7,8-tetrahydrobiopterin  (cytosol)
   Genes: WP_000600106.1 or II9_RS13065 or WP_000549359.1 or II9_RS11870
   MetaNetX MNXR105334